Streptococcus pyogenes MGAS6180 SEED model (ModelSEED/ProjectNotebooks): Exchange and demand reactions
Organism: Streptococcus pyogenes MGAS6180
99 reactions.

Boundary reactions, extracellular, both ways: BIOT; L-Methionine S-oxide; Riboflavin; Urea; Uridine; Thiamin; Deoxyinosine; Na+; met-L-ala-L; meso-2,6-Diaminopimelate; L-Isoleucine; Thymidine; Maltose; Deoxycytidine; Ca2+; H2O; ala-L-glu-L; D-Glucose; Deoxyuridine; gly-asp-L; Gly-Cys; gly-pro-L; L-Lactate; L-Methionine; Sulfate; D-Fructose; Ursin; Cytidine; Amylotriose; Gly-Phe; Uracil; Ferrichrome; Sucrose; Ornithine; L-Valine; Gly-Tyr; Phosphate; Nitrite; Glycerol; L-Tryptophan; XAN; D-Methionine; Fe2+; Mn2+; Gly-Met; Mg; D-Mannose; ala-L-Thr-L; ocdca; H+; Zn2+; (R)-3-Hydroxybutanoate; L-Cysteine; Gly-Leu; Co2+; Gly-Gln; Deoxyadenosine; L-Leucine; L-Proline; Ala-Leu; Nicotinamide ribonucleotide; O2; ARSENOBETAINE; Glycine; Cu2+; Cd2+; D-Lactate; L-Arginine; Hg2+; CO2; L-alanylglycine; K+; Butyro-betaine; L-methionine R-oxide; Ala-His; LACT; crotonobetaine; Spermidine; BET; Cl-; Salicin; ala-L-asp-L; CELB; Adenosine; gly-glu-L; TRHL; Maltohexaose; L-Malate; Deoxyguanosine; gly-asn-L; L-Arabinose; fe3; Putrescine; Inosine; L-Glutamine; Pb; Cys-Gly; Ala-Gln.

Boundary reactions, cytosol, both ways: Biomass.